Nucleotides and nucleic acids in an organism or community that the file does not name
Subsystem of SRR9206067.asm1 (Gibbons-Lab/2021_microbiome_course_data), a genome-scale metabolic model of an organism or community that the file does not name. It holds 7 reactions and 4 genes.
The model file names no subsystems; reactions are grouped by the subsystem or pathway that their identifiers have in BiGG, VMH, KEGG or MetaCyc, so a group may be only a fragment of its pathway.

reaction | equation | compartment | EC | gene rule | PMID
3  nucleotidase  3  AMP | 3 AMP + H2O <-> Adenosine + Phosphate | cytosol | 3.1.3.6 | k141_34_3 | -
3  nucleotidase  3  UMP | 3 UMP + H2O <-> Phosphate + Uridine | cytosol | 3.1.3.6 | k141_34_3 or k141_41_65 | -
3  nucleotidase  3  cMP | 3 CMP + H2O <-> Cytidine + Phosphate | cytosol | 3.1.3.6 | k141_34_3 or k141_41_65 | -
3  nucleotidase  guanosine 3  phosphate | Guanosine 3 phosphate + H2O <-> Guanosine + Phosphate | cytosol | 3.1.3.6 | k141_34_3 or k141_41_65 | -
Deoxycytidine kinase | ATP + Deoxycytidine -> ADP + DCMP + H+ | cytosol | 2.7.1.145, 2.7.1.213, 2.7.1.74 | k141_41_270 | -
Phosphoribosylformylglycinamidine synthase | ATP + N2-Formyl-N1-(5-phospho-D-ribosyl)glycinamide + L-Glutamine + H2O -> ADP + 2-(Formamido)-N1-(5-phospho-D-ribosyl)acetamidine + L-Glutamate + 2 H+ + Phosphate | cytosol | 6.3.5.3 | k141_41_392 | -
Uricase | 2 H2O + O2 + Urate -> Allantoin + CO2 + Hydrogen peroxide | cytosol | 1.7.3.3 | - | -

Genes: k141_34_3, k141_41_65, k141_41_270, k141_41_392